KBase model GCF_000179635.2: Galactose metabolism
Organism: Hominimerdicola alba 7 = DSM 20455
9 reactions and 16 genes.
The model file names no subsystems; reactions are grouped by the subsystem or pathway that their identifiers have in BiGG, VMH, KEGG or MetaCyc, so a group may be only a fragment of its pathway.

- ATP + D-Tagatose 6-phosphate ⇌ ADP + H+ + D-Tagatose 1,6-biphosphate in the cytosol. ATP:D-tagatose-6-phosphate 1-phosphotransferase (EC 2.7.1.11, 2.7.1.144, 2.7.1.56), encoded by RUMAL_RS05345 or (RUMAL_RS08310 and RUMAL_RS02215 and RUMAL_RS12595).
- UDP-glucose ⇌ UDP-galactose in the cytosol. UDPglucose 4-epimerase (EC 5.1.3.2), encoded by RUMAL_RS19635 and RUMAL_RS06320 and RUMAL_RS18300 and RUMAL_RS01570.
- UTP + D-Galactose 1-phosphate ⇌ PPi + UDP-galactose in the cytosol. UTP:alpha-D-galactose-1-phosphate uridylyltransferase (EC 2.7.7.10), encoded by RUMAL_RS10610.
- H2O + Stachyose → Galactose + Melitose in the cytosol. a-galactosidase (stachyose) (EC 3.2.1.22), encoded by RUMAL_RS00765 and RUMAL_RS11070 and RUMAL_RS03025 and RUMAL_RS05115.
- H2O + Melibiose ⇌ D-Glucose + Galactose in the cytosol. melibiose galactohydrolase (EC 3.2.1.22), encoded by RUMAL_RS00765 and RUMAL_RS11070 and RUMAL_RS03025 and RUMAL_RS05115.
- ATP + Galactose ⇌ ADP + H+ + D-Galactose 1-phosphate in the cytosol. ATP:D-galactose 1-phosphotransferase (EC 2.7.1.6), encoded by RUMAL_RS08215.
- H2O + Melitose → Sucrose + Galactose in the cytosol. Raffinose galactohydrolase (EC 3.2.1.22), encoded by RUMAL_RS00765 and RUMAL_RS11070 and RUMAL_RS03025 and RUMAL_RS05115.
- H2O + Melitose → D-Fructose + Melibiose in the cytosol. Raffinose fructohydrolase (EC 3.2.1.26), encoded by RUMAL_RS20505 and RUMAL_RS20510.
- H2O + Manninotriose → Galactose + Melibiose in the cytosol. rxn03838 (EC 3.2.1.22), encoded by RUMAL_RS00765 and RUMAL_RS11070 and RUMAL_RS03025 and RUMAL_RS05115.

Genes: RUMAL_RS05345, RUMAL_RS08310, RUMAL_RS02215, RUMAL_RS12595, RUMAL_RS19635, RUMAL_RS06320, RUMAL_RS18300, RUMAL_RS01570, RUMAL_RS00765, RUMAL_RS11070, RUMAL_RS03025, RUMAL_RS05115, RUMAL_RS10610, RUMAL_RS20505, RUMAL_RS20510, RUMAL_RS08215